T_maritima_iLJ478 (ankueken/network_reduction_by_balanced_complexes): Transport
Organism: an organism or community that the file does not name
11 reactions.
The model file names no subsystems; reactions are grouped by the subsystem or pathway that their identifiers have in BiGG, VMH, KEGG or MetaCyc, so a group may be only a fragment of its pathway.

reaction | equation | compartment | EC | gene rule | PMID
H+-exporting ATPase | ATP C10H12N5O13P3 [cytosol] + H+ [cytosol] + H2O [cytosol] → ADP C10H12N5O10P2 [cytosol] + 2 H+ [extracellular space] + Phosphate [cytosol] | several | 3.6.3.6 | - | -
Bicarbonate transport via ABC | ATP C10H12N5O13P3 [cytosol] + H2O [cytosol] + Bicarbonate [extracellular space] → H+ [cytosol] + Bicarbonate [cytosol] + ADP C10H12N5O10P2 [cytosol] + Phosphate [cytosol] | several | - | - | -
Phosphate transport via ABC system | ATP C10H12N5O13P3 [cytosol] + H2O [cytosol] + Phosphate [extracellular space] → H+ [cytosol] + ADP C10H12N5O10P2 [cytosol] + 2 Phosphate [cytosol] | several | 3.6.3.27 | - | -
Inorganic diphosphatase (sodium translocation) | H2O [cytosol] + Sodium [cytosol] + Diphosphate [cytosol] → H+ [cytosol] + Sodium [extracellular space] + 2 Phosphate [cytosol] | several | - | - | -
Maltose transport via ABC system | ATP C10H12N5O13P3 [cytosol] + H2O [cytosol] + Maltose C12H22O11 [extracellular space] → H+ [cytosol] + ADP C10H12N5O10P2 [cytosol] + Maltose C12H22O11 [cytosol] + Phosphate [cytosol] | several | 3.6.3.19 | - | -
H2s transport (diffusion) | Hydrogen sulfide [cytosol] → Hydrogen sulfide [extracellular space] | several | - | - | -
H2s transport (diffusion) | Hydrogen sulfide [extracellular space] → Hydrogen sulfide [cytosol] | several | - | - | -
Hydrogen transport | Hydrogen [cytosol] → Hydrogen [extracellular space] | several | - | - | -
Hydrogen transport | Hydrogen [extracellular space] → Hydrogen [cytosol] | several | - | - | -
Sulfur diffusion | Sulfur [extracellular space] → Sulfur [cytosol] | several | - | - | -
Sulfur diffusion | Sulfur [cytosol] → Sulfur [extracellular space] | several | - | - | -